RA6 (SystemsBioinformatics/pub-data): Penicillin and cephalosporin biosynthesis
Organism: Pseudomonas putida KT2440
3 reactions and 3 genes.

reaction | equation | compartment | EC | gene rule | PMID
R04147: rxn02896 | Isopenicillin N <-> Penicillin N | system | 5.1.1.17 | PP_4214 | -
R05230: rxn03545 | Carbamoyl phosphate + Deacetylcephalosporin C <-> Orthophosphate + O-Carbamoyl-deacetylcephalosporin C | system | 2.1.3.7 | PP_4944 | -
R06363: Penicillin hydrolase | H2O + Penicillin <-> Penicilloic acid | system | 3.5.2.6 | PP_2876 | -

Genes: PP_4214, PP_4944, PP_2876